Fatty acid elongation in Ligilactobacillus salivarius
Subsystem of Lactobacillus salivarius strain LMG 14476 (Tjmoutinho/Lactobacillus), a genome-scale metabolic model of Ligilactobacillus salivarius. It holds 7 reactions and 1 gene.
The model file names no subsystems; reactions are grouped by the subsystem or pathway that their identifiers have in BiGG, VMH, KEGG or MetaCyc, so a group may be only a fragment of its pathway.

reaction | equation | compartment | EC | gene rule | PMID
(S)-3-Hydroxyhexadecanoyl-CoA:NAD+ oxidoreductase | NAD + (S)-3-Hydroxyhexadecanoyl-CoA ⇌ NADH + H+ + 3-Oxopalmitoyl-CoA | cytosol | 1.1.1.211, 1.1.1.35 | 1624__SBML_DOT0SBML_DOT__peg_._62 or 1624__SBML_DOT0SBML_DOT__peg_._62 | -
(S)-3-Hydroxytetradecanoyl-CoA:NAD+ oxidoreductase | NAD + (S)-3-Hydroxytetradecanoyl-CoA ⇌ NADH + H+ + 3-Oxotetradecanoyl-CoA | cytosol | 1.1.1.211, 1.1.1.35 | 1624__SBML_DOT0SBML_DOT__peg_._62 or 1624__SBML_DOT0SBML_DOT__peg_._62 | -
(S)-Hydroxydecanoyl-CoA:NAD+ oxidoreductase | NAD + (S)-Hydroxydecanoyl-CoA ⇌ NADH + H+ + 3-Oxodecanoyl-CoA | cytosol | 1.1.1.211, 1.1.1.35 | 1624__SBML_DOT0SBML_DOT__peg_._62 or 1624__SBML_DOT0SBML_DOT__peg_._62 | -
(3S)-3-Hydroxyacyl-CoA:NAD+ oxidoreductase | NAD + (S)-3-Hydroxyacyl-CoA ⇌ NADH + H+ + 3-Oxoacyl-CoA | cytosol | 1.1.1.-, 1.1.1.211, 1.1.1.35 | 1624__SBML_DOT0SBML_DOT__peg_._62 | -
(S)-Hydroxyhexanoyl-CoA:NAD+ oxidoreductase | NAD + (S)-Hydroxyhexanoyl-CoA ⇌ NADH + H+ + 3-Oxohexanoyl-CoA | cytosol | 1.1.1.211, 1.1.1.35 | 1624__SBML_DOT0SBML_DOT__peg_._62 or 1624__SBML_DOT0SBML_DOT__peg_._62 | -
(S)-3-Hydroxydodecanoyl-CoA:NAD+ oxidoreductase | NAD + (S)-3-Hydroxydodecanoyl-CoA ⇌ NADH + H+ + 3-Oxododecanoyl-CoA | cytosol | 1.1.1.211, 1.1.1.35 | 1624__SBML_DOT0SBML_DOT__peg_._62 or 1624__SBML_DOT0SBML_DOT__peg_._62 | -
(S)-Hydroxyoctanoyl-CoA:NAD+ oxidoreductase | NAD + (S)-Hydroxyoctanoyl-CoA ⇌ NADH + H+ + 3-Oxooctanoyl-CoA | cytosol | 1.1.1.211, 1.1.1.35 | 1624__SBML_DOT0SBML_DOT__peg_._62 or 1624__SBML_DOT0SBML_DOT__peg_._62 | -